blankName (saracardoso/Metabolic_Models): Transport reactions (part 17 of 21)
Organism: Homo sapiens
4034 reactions and 586 genes.

- H+ [extracellular] => H+ [cytosol]. Proton Diffusion, no gene assigned. PMID 21749716. Closed in the default model.
- thiamin-P [extracellular] => thiamin-P [cytosol]. Thiamine Monophosphate Transport (Passive - Red Blood Cell), no gene assigned. PMID 21749716. Closed in the default model.
- core 4 [Golgi apparatus] => core 4 [extracellular]. Core4 (Mucin O-Glycan) Export, no gene assigned. PMID 25901891. Closed in the default model.
- core 5 [Golgi apparatus] => core 5 [extracellular]. Core5 (Mucin O-Glycan) Export, no gene assigned. PMID 25901891. Closed in the default model.
- core 7 [Golgi apparatus] => core 7 [extracellular]. Core7 (Mucin O-Glycan) Export, no gene assigned. PMID 25901891. Closed in the default model.
- core 8 [Golgi apparatus] => core 8 [extracellular]. Core8 (Mucin O-Glycan) Export, no gene assigned. PMID 25901891. Closed in the default model.
- disialyl-T antigen [Golgi apparatus] => disialyl-T antigen [extracellular]. Dst_Antigen (Mucin O-Glycan) Export, no gene assigned. PMID 25901891.
- de-Fuc form of PA6 (wo peptide linkage) [extracellular] <=> de-Fuc form of PA6 (wo peptide linkage) [cytosol]. De-Fuc Form of Pa6 (W/O Peptide Linkage) Transport, Lysosome to Extracellular, no gene assigned. PMID 25901891.
- sialyl-Tn antigen [Golgi apparatus] => sialyl-Tn antigen [extracellular]. Stn_Antigen (Mucin O-Glycan) Export, no gene assigned. PMID 25901891.
- F1alpha [extracellular] <=> F1alpha [lysosome]. Transport of F1Alpha, Lysosomal (EC 6.2.1.2), no gene assigned.
- F1alpha [extracellular] => F1alpha [Golgi apparatus]. Transport of F1Alpha, Golgi Apparatus, no gene assigned. Closed in the default model.
- F1alpha [Golgi apparatus] => F1alpha [lysosome]. MAR08259, no gene assigned. Closed in the default model.
- glcnac-alpha-1,4-core 1 [Golgi apparatus] => glcnac-alpha-1,4-core 1 [cytosol]. Transport of gncore  1, Golgi Apparatus, no gene assigned. Closed in the default model.
- glcnac-alpha-1,4-core 1 [cytosol] => glcnac-alpha-1,4-core 1 [extracellular]. Extracellular Transport of gncore  1, no gene assigned. Closed in the default model.
- 4-hydroxyphenyllactate [cytosol] + H+ [cytosol] => H+ [mitochondria] + 4-hydroxyphenyllactate [mitochondria]. Transport of 3-(4-Hydroxyphenyl)Lactate, Mitochondrial, no gene assigned. Closed in the default model.
- 3-hydroxyisobutyrate [mitochondria] => 3-hydroxyisobutyrate [cytosol]. Transport of 3-Hydroxy-Isobutyrate, Mitochondrial, no gene assigned.
- 3-hydroxyisobutyrate [cytosol] <=> 3-hydroxyisobutyrate [extracellular]. Transport of 3-Hydroxy-2-Methylpropanoate, Diffusion (EC 3.1.1.4), no gene assigned.
- hydracrylate [cytosol] <=> hydracrylate [mitochondria]. Transport of 3-Hydroxypropionate, Mitochondrial, no gene assigned.
- N-acetyl-L-glutamate [cytosol] => N-acetyl-L-glutamate [mitochondria]. Transport of N-Acetyl-L-Glutamate, Mitochondrial (EC 6.2.1.2), no gene assigned. Closed in the default model.
- homoserine [mitochondria] => homoserine [cytosol]. Transport of L-Homoserine, Mitochondrial, no gene assigned. Closed in the default model.
- PGP-CL pool [mitochondria] <=> PGP-CL pool [cytosol]. Transport of Phosphatidyl Glycerol Phosphate, Mitochondrial (EC 6.2.1.2), no gene assigned.
- O-methylhippurate [cytosol] => O-methylhippurate [extracellular]. Transport of O-Methylhippurate, Extracellular, no gene assigned. PMID 4436409. Closed in the default model.
- prostaglandin E2 [mitochondria] => prostaglandin E2 [cytosol]. Transport of Prostaglandin E2, Mitochondrial, no gene assigned. Closed in the default model.
- lathosterol [cytosol] <=> lathosterol [endoplasmic reticulum]. Transport of 5Alpha-Cholest-7-En-3Beta-Ol, Endoplasmatic Reticulum, no gene assigned.
- PG-CL pool [mitochondria] => PG-CL pool [cytosol]. Transport of Phosphatidylglycerol, Endoplasmatic Reticulum, no gene assigned. Closed in the default model.
- PG-CL pool [extracellular] <=> PG-CL pool [cytosol]. Phosphatidylglycerol Transport (EC 3.1.3.18), no gene assigned. PMID 2164460, 6290284.
- ATP [cytosol] + H2O [cytosol] + PG-CL pool [cytosol] => ADP [cytosol] + H+ [cytosol] + Pi [cytosol] + PG-CL pool [extracellular]. Phosphatidylglycerol Transport by ABCa3, encoded by ABCA3.
- glycogenin G4G4 [cytosol] => glycogenin G4G4 [extracellular]. Transport of Phosphorylase-Limit Dextrin, no gene assigned. Closed in the default model.
- 3alpha,7alpha-dihydroxy-5beta-cholestanate [cytosol] + ATP [cytosol] + H2O [cytosol] => ADP [cytosol] + H+ [cytosol] + Pi [cytosol] + 3alpha,7alpha-dihydroxy-5beta-cholestanate [extracellular]. Transport of 3Alpha, 7Alpha-Dihydroxy-5Beta-Cholestanate, Active Transport, encoded by ABCB11 or ABCC3 or ABCC11. PMID 19498215. Closed in the default model.
- 3alpha,7alpha-dihydroxy-5beta-cholestanate [cytosol] + Na+ [cytosol] <=> Na+ [extracellular] + 3alpha,7alpha-dihydroxy-5beta-cholestanate [extracellular]. Transport of 3Alpha, 7Alpha-Dihydroxy-5Beta-Cholestanate, Sodium Symport, encoded by SLC10A1. PMID 19498215.
- 3alpha,7alpha,12alpha-trihydroxy-5beta-cholestanate [cytosol] + ATP [cytosol] + H2O [cytosol] => ADP [cytosol] + H+ [cytosol] + Pi [cytosol] + 3alpha,7alpha,12alpha-trihydroxy-5beta-cholestanate [extracellular]. Transport of 3Alpha, 7Alpha, 12Alpha-Trihydroxy-5Beta-Cholestanoate, Active Transport, encoded by ABCB11 or ABCC3 or ABCC11. PMID 19498215. Closed in the default model.
- 3alpha,7alpha,12alpha-trihydroxy-5beta-cholestanate [cytosol] + Na+ [cytosol] <=> Na+ [extracellular] + 3alpha,7alpha,12alpha-trihydroxy-5beta-cholestanate [extracellular]. Transport of 3Alpha, 7Alpha, 12Alpha-Trihydroxy-5Beta-Cholestanoate, Sodium Symport, encoded by SLC10A1. PMID 19498215.
- 5beta-cholestane-3alpha,7alpha,26-triol [cytosol] + ATP [cytosol] + H2O [cytosol] => ADP [cytosol] + H+ [cytosol] + Pi [cytosol] + 5beta-cholestane-3alpha,7alpha,26-triol [extracellular]. Transport of 5Beta-Cholestane-3Alpha, 7Alpha, 26-Triol, Active Transport, encoded by ABCB11 or ABCC3 or ABCC11. PMID 19498215. Closed in the default model.
- 5beta-cholestane-3alpha,7alpha,26-triol [cytosol] + Na+ [cytosol] => Na+ [extracellular] + 5beta-cholestane-3alpha,7alpha,26-triol [extracellular]. Transport of 5Beta-Cholestane-3Alpha, 7Alpha, 26-Triol, Sodium Symport, encoded by SLC10A1. PMID 19498215. Closed in the default model.
- ATP [cytosol] + H2O [cytosol] + 7-Ketolithocholate [cytosol] => ADP [cytosol] + H+ [cytosol] + Pi [cytosol] + 7-Ketolithocholate [extracellular]. Transport of 7-Ketolithocholate, Active Transport, encoded by ABCB11 or ABCC3 or ABCC11. PMID 19498215. Closed in the default model.
- Na+ [cytosol] + 7-Ketolithocholate [cytosol] <=> Na+ [extracellular] + 7-Ketolithocholate [extracellular]. Transport of 7-Ketolithocholate, Sodium Symport, encoded by SLC10A1. PMID 19498215.
- H+ [extracellular] + Glycylleucine [extracellular] => H+ [cytosol] + Glycylleucine [cytosol]. Transport of Glycylleucine by the Apical Pept1 Amino Acid Transporters, encoded by SLC15A1. PMID 7858848, 14965252, 14977407, 10330047. Closed in the default model.
- H2O + Glycylleucine => glycine + leucine in the cytosol. Hydrolysis of Glycylleucine, encoded by DPEP1 or CNDP2. PMID 4074331, 964683. Closed in the default model.
- H+ [extracellular] + phenylpyruvate [extracellular] <=> H+ [cytosol] + phenylpyruvate [cytosol]. Transport of Phenylpyruvate via Proton Symport, encoded by SLC16A7 or SLC16A3 or SLC16A1. PMID 4418160.
- H+ [mitochondria] + phenylpyruvate [mitochondria] <=> H+ [cytosol] + phenylpyruvate [cytosol]. Transport of Phenylpyruvate via Proton Symport, Mitochondrial, encoded by MPC1 and MPC2. PMID 22883228, 25748677.
- vanillylmandelate [cytosol] => vanillylmandelate [extracellular]. Transport 3-Methoxy-4-Hydroxymandelate, Extracellular, no gene assigned. PMID 15317907.
- glyoxalate [cytosol] => glyoxalate [extracellular]. Transport of Glyoxylate, Extracellular, no gene assigned. PMID 17055076, 23966945.
- 2-methylbutyrylglycine [mitochondria] => 2-methylbutyrylglycine [cytosol]. 2-Methylbutyrylglycine Transport, Mitochondrial, no gene assigned. Closed in the default model.
- 3-methylcrotonoylglycine [mitochondria] => 3-methylcrotonoylglycine [cytosol]. 3-Methyl-Crotonyl-Glycine Transport, Mitochondrial, no gene assigned. Closed in the default model.
- isovalerylglycine [mitochondria] => isovalerylglycine [cytosol]. Isovalerylglycine Transport, Mitochondrial, no gene assigned.
- N-Acetyl-Tyrosine [mitochondria] => N-Acetyl-Tyrosine [cytosol]. Transport of N-Acetyl-Tyrosine into Cytosol, no gene assigned. PMID 7705801, 2507878, 11005799. Closed in the default model.
- N-Acetyl-Tyrosine [cytosol] => N-Acetyl-Tyrosine [extracellular]. Secretion of N-Acetyl-Tyrosine, no gene assigned. PMID 7705801, 2507878, 11005799. Closed in the default model.
- Succinylacetone [cytosol] => Succinylacetone [extracellular]. Transport of Succinylacetone, no gene assigned.
- N-Acetylvanilalanine [mitochondria] => N-Acetylvanilalanine [cytosol]. Transport of Acetyl-Vanilalanine, no gene assigned. Closed in the default model.
- N-Acetylvanilalanine [cytosol] => N-Acetylvanilalanine [extracellular]. Secretion of Acetyl-Vanilalanine, no gene assigned. Closed in the default model.
- Vanil-Lactate [cytosol] => Vanil-Lactate [extracellular]. Secretion of Vanil-Lactate, no gene assigned. Closed in the default model.
- 2-Hydroxy-3-Methyl-Valerate [cytosol] => 2-Hydroxy-3-Methyl-Valerate [extracellular]. Transport of 2-Hydroxy-3-Methyl-Valerate, no gene assigned. Closed in the default model.
- 2-Hydroxy-Isovalerate [cytosol] <=> 2-Hydroxy-Isovalerate [extracellular]. Transport of 2-Hydroxy-Isovalerate, no gene assigned.
- 2-Methyl-3-Hydroxy-Butyrate [mitochondria] => 2-Methyl-3-Hydroxy-Butyrate [cytosol]. Transport of 2-Methyl-3-Hydroxy-Butyrate, Mitochondrial, no gene assigned. Closed in the default model.
- 2-Methyl-3-Hydroxy-Butyrate [cytosol] => 2-Methyl-3-Hydroxy-Butyrate [extracellular]. Transport of 2-Methyl-3-Hydroxy-Butyrate, Extracellular, no gene assigned. Closed in the default model.
- 2-Methyl-3-Oxo-Valerate [mitochondria] => 2-Methyl-3-Oxo-Valerate [cytosol]. Transport of 2-Methyl-3-Oxo-Valerate, Mitochondrial, no gene assigned. Closed in the default model.
- 2-Methyl-3-Hydroxy-Valerate [cytosol] => 2-Methyl-3-Hydroxy-Valerate [extracellular]. Transport of 2-Methyl-3-Hydroxy-Valerate, no gene assigned. Closed in the default model.
- 3-Hydroxy-3-Methyl-Glutarate [cytosol] => 3-Hydroxy-3-Methyl-Glutarate [extracellular]. Transport of 3-Hydroxy-3-Methyl-Glutarate, no gene assigned.
- 3-Methyl-Glutaconate [mitochondria] => 3-Methyl-Glutaconate [cytosol]. Transport of 3-Methyl-Glutaconate, Mitochondrial, no gene assigned.
- 3-Methyl-Glutaconate [cytosol] => 3-Methyl-Glutaconate [extracellular]. Transport of 3-Methyl-Glutaconate, Extracellular, no gene assigned.
- 3-Methyl-Glutarate [cytosol] => 3-Methyl-Glutarate [extracellular]. Transport of 3-Methyl-Glutarate, no gene assigned. Closed in the default model.
- Propionyl-Glycine [mitochondria] => Propionyl-Glycine [cytosol]. Transport of Propionyl-Glycine, Mitochondrial, no gene assigned. Closed in the default model.
- Propionyl-Glycine [cytosol] => Propionyl-Glycine [extracellular]. Transport of Propionyl-Glycine, Extracellular, no gene assigned. Closed in the default model.
- Mevalonate-Lactone [cytosol] => Mevalonate-Lactone [extracellular]. Transport of Mevalonate-Lactone, no gene assigned. PMID 11522061. Closed in the default model.
- Tiglyl Glycine [mitochondria] => Tiglyl Glycine [cytosol]. Transport of Tiglylglycine, Mitochondrial, no gene assigned. Closed in the default model.
- Tiglyl Glycine [cytosol] => Tiglyl Glycine [extracellular]. Transport of Tiglylglycine, Extracellular, no gene assigned. Closed in the default model.
- 3-Hydroxy-Glutarate [mitochondria] => 3-Hydroxy-Glutarate [cytosol]. Transport of 3-Hydroxy-Glutarate, Mitochondrial, no gene assigned. PMID 16573641, 18348873, 16111821.
- 3-Hydroxy-Glutarate [cytosol] => 3-Hydroxy-Glutarate [extracellular]. Transport of 3-Hydroxy-Glutarate, Extracellular, no gene assigned. PMID 16573641, 18348873, 16111821.
- Glutaconate [mitochondria] => Glutaconate [cytosol]. Transport of Glutaconate, Mitochondrial, no gene assigned. PMID 15922108. Closed in the default model.
- Glutaconate [cytosol] => Glutaconate [extracellular]. Transport of Glutaconate, Extracellular, no gene assigned. PMID 15922108. Closed in the default model.
- 3-Hydroxyisovaleric Acid [mitochondria] => 3-Hydroxyisovaleric Acid [cytosol]. Transport of 3-Hydroxy-Isovalerate, Mitochondrial, no gene assigned. PMID 4684367, 7116632. Closed in the default model.
- 3-Hydroxyisovaleric Acid [cytosol] => 3-Hydroxyisovaleric Acid [extracellular]. Transport of 3-Hydroxy-Isovalerate, Extracellular, no gene assigned. PMID 4684367, 7116632. Closed in the default model.
- 3-Hydroxy-Adipate [peroxisome] => 3-Hydroxy-Adipate [cytosol]. Transport of 3-Hydroxy-Adipate, Peroxisomal, no gene assigned. PMID 2739576. Closed in the default model.
- 3-Hydroxy-Adipate [cytosol] => 3-Hydroxy-Adipate [extracellular]. Transport of 3-Hydroxy-Adipate, Extracellular, no gene assigned. PMID 2739576. Closed in the default model.
- 3-Hydroxy-Sebacic Acid [peroxisome] => 3-Hydroxy-Sebacic Acid [cytosol]. Transportof 3-Hydroxy-Sebacic Acid, Peroxisomal, no gene assigned. PMID 8295400, 14708889, 1444166. Closed in the default model.
- 3-Hydroxy-Sebacic Acid [cytosol] => 3-Hydroxy-Sebacic Acid [extracellular]. Transport of 3-Hydroxy-Sebacic Acid, Extracellular (EC 2.3.1.1), no gene assigned. PMID 8295400, 14708889, 1444166. Closed in the default model.
- 3-Hydoxy-Suberic Acid [peroxisome] => 3-Hydoxy-Suberic Acid [cytosol]. Transport of 3-Hydoxy-Suberic Acid, Peroxisomal, no gene assigned. PMID 2001377. Closed in the default model.
- 3-Hydoxy-Suberic Acid [cytosol] => 3-Hydoxy-Suberic Acid [extracellular]. Transport of 3-Hydoxy-Suberic Acid, Extracellular, no gene assigned. PMID 2001377. Closed in the default model.
- 5-Hydroxyhexanoic Acid [cytosol] => 5-Hydroxyhexanoic Acid [extracellular]. Transport of 5-Hydroxy-Hexanoate, Extracellular (EC 2.6.1.2), no gene assigned. PMID 8371066. Closed in the default model.
- 7-Hydroxy-Octanoate [cytosol] => 7-Hydroxy-Octanoate [extracellular]. Transport of 7-Hydroxy-Octanoate, Extracellular, no gene assigned. PMID 8799296, 2094705. Closed in the default model.
- Ethylmalonic Acid [cytosol] => Ethylmalonic Acid [extracellular]. Transport of Ethylmalonic Acid, no gene assigned. PMID 500826, 8283379, 22133302, 8725270. Closed in the default model.
- Hexanoyl-Glycine [cytosol] => Hexanoyl-Glycine [extracellular]. Transport of Hexanoyl-Glycine, no gene assigned. PMID 500826, 8283379, 22133302, 8725270. Closed in the default model.
- Methyl-Succinate [cytosol] => Methyl-Succinate [extracellular]. Transport of Methyl-Succinate, no gene assigned. PMID 8799296, 2094705. Closed in the default model.
- Suberyl-Glycine [cytosol] => Suberyl-Glycine [extracellular]. Transport of Suberyl-Glycine, no gene assigned. PMID 2775902, 947635. Closed in the default model.
- 4-Hydroxy-Butyrate [mitochondria] => 4-Hydroxy-Butyrate [cytosol]. Transport of 4-Hydroxy-Butyrate, Mitochondrial, no gene assigned. PMID 9553943, 3126356.
- 4-Hydroxy-Butyrate [cytosol] => 4-Hydroxy-Butyrate [extracellular]. Transport of 4-Hydroxy-Butyrate, Extracellular, no gene assigned. PMID 9553943, 3126356.
- 1-alkyl-2-lysoglycerol-3-phosphocholine [cytosol] + ATP [cytosol] + H2O [cytosol] => 1-alkyl-2-lysoglycerol-3-phosphocholine [extracellular] + ADP [cytosol] + H+ [cytosol] + Pi [cytosol]. 1-Alkyl 2-Acylglycerol 3-Phosphocholine Transport (EC 3.6.3.44, 3.6.3.1), encoded by ABCB4 or ATP8B1 or ATP8B2 or ABCA1 or ATP10A. PMID 9070263, 11355874, 25947375. Closed in the default model.
- 2-acetyl-1-alkyl-sn-glycero-3-phosphocholine [cytosol] + ATP [cytosol] + H2O [cytosol] => 2-acetyl-1-alkyl-sn-glycero-3-phosphocholine [extracellular] + ADP [cytosol] + H+ [cytosol] + Pi [cytosol]. Transport of 1-Alkyl 2-Acteylglycerol 3-Phosphocholine (EC 3.6.3.44, 3.6.3.1), encoded by ABCB4 or ATP8B1 or ATP8B2 or ABCA1 or ATP10A. PMID 9070263, 11355874, 25947375. Closed in the default model.
- SM pool [cytosol] => SM pool [extracellular]. Transport of Sphingomyeline, no gene assigned.
- ATP [cytosol] + digalactosylceramidesulfate [cytosol] + H2O [cytosol] => ADP [cytosol] + digalactosylceramidesulfate [extracellular] + H+ [cytosol] + Pi [cytosol]. Extracellular Transport of Digalactosylceramidesulfate, Active Transport (EC 3.6.3.44), encoded by ABCB1 or ABCC1. Closed in the default model.
- ATP [cytosol] + H2O [cytosol] + SM pool [cytosol] => ADP [cytosol] + H+ [cytosol] + Pi [cytosol] + SM pool [extracellular]. Extracellular Transport of Sphingomyeline, Active Transport (EC 3.6.3.44), encoded by ABCB1 or ABCC1. Closed in the default model.
- 2-Hydroxy-Glutarate [cytosol] => 2-Hydroxy-Glutarate [extracellular]. Transport of 2-Hydroxy-Glutarate, Extracellular, no gene assigned. PMID 16573641. Closed in the default model.
- Glutarate [cytosol] => Glutarate [extracellular]. Transport of Glutarate, Extracellular, no gene assigned. Closed in the default model.
- 7Z,10Z-Hexadecadienoic Acid [mitochondria] + H+ [inner mitochondria] => H+ [mitochondria] + 7Z,10Z-Hexadecadienoic Acid [cytosol]. Transport of 7Z, 10Z-Hexadecadienoic Acid into Cytosol, encoded by UCP1. PMID 20388489, 18628202, 11446442, 10428973. Closed in the default model.
- ATP [cytosol] + H2O [cytosol] + 7Z,10Z-Hexadecadienoic Acid [cytosol] => ADP [cytosol] + H+ [cytosol] + Pi [cytosol] + 7Z,10Z-Hexadecadienoic Acid [extracellular]. Transport of 7Z, 10Z-Hexadecadienoic Acid into Extracellular Space, no gene assigned. PMID 24653705, 9831619, 5555776, 23104810. Closed in the default model.
- (Z,Z,Z)-7,10,13-Hexadecatrienoic Acid [mitochondria] + H+ [inner mitochondria] => H+ [mitochondria] + (Z,Z,Z)-7,10,13-Hexadecatrienoic Acid [cytosol]. Transport of 7, 10, 13-Hexadecatrienoic Acid into Cytosol, encoded by UCP1. PMID 20388489, 18628202, 11446442, 10428973. Closed in the default model.
- ATP [cytosol] + H2O [cytosol] + (Z,Z,Z)-7,10,13-Hexadecatrienoic Acid [cytosol] => ADP [cytosol] + H+ [cytosol] + Pi [cytosol] + (Z,Z,Z)-7,10,13-Hexadecatrienoic Acid [extracellular]. Transport of 7, 10, 13-Hexadecatrienoic Acid into Extracellular Space, no gene assigned. PMID 24653705, 9831619, 5555776, 23104810. Closed in the default model.
- Trans-Delta-2-Heptadecanoic Acid [mitochondria] + H+ [inner mitochondria] => H+ [mitochondria] + Trans-Delta-2-Heptadecanoic Acid [cytosol]. Transport of Trans-Delta-2-Heptadecanoic Acid, Mitochondrial, encoded by UCP1. PMID 20388489, 18628202, 11446442, 10428973. Closed in the default model.
- ATP [cytosol] + H2O [cytosol] + Trans-Delta-2-Heptadecanoic Acid [cytosol] => ADP [cytosol] + H+ [cytosol] + Pi [cytosol] + Trans-Delta-2-Heptadecanoic Acid [extracellular]. Transport of Trans-Delta-2-Heptadecanoic Acid, Extracellular, no gene assigned. PMID 24653705, 9831619, 5555776, 23104810. Closed in the default model.
- ATP [cytosol] + H2O [cytosol] + Trans,Cis,Cis-2,11,14-Eicosatrienoic Acid [cytosol] => ADP [cytosol] + H+ [cytosol] + Pi [cytosol] + Trans,Cis,Cis-2,11,14-Eicosatrienoic Acid [extracellular]. Transport of Trans, Cis, Cis-2, 11, 14-Eicosatrienoic Acid, no gene assigned. Closed in the default model.
- 5,8,11,14,17-Eicosapentenoic Acid [mitochondria] + H+ [inner mitochondria] => H+ [mitochondria] + 5,8,11,14,17-Eicosapentenoic Acid [cytosol]. Transport of 5, 8, 11, 14, 17-Eicosapentenoic Acid, Mitochondrial, encoded by UCP1. PMID 20388489, 18628202, 11446442, 10428973. Closed in the default model.
- ATP [cytosol] + H2O [cytosol] + 5,8,11,14,17-Eicosapentenoic Acid [cytosol] => ADP [cytosol] + H+ [cytosol] + Pi [cytosol] + 5,8,11,14,17-Eicosapentenoic Acid [extracellular]. Transport of 5, 8, 11, 14, 17-Eicosapentenoic Acid, Extracellular Space, no gene assigned. PMID 24653705, 9831619, 5555776, 23104810. Closed in the default model.
- 4-androstene-3,17-dione [cytosol] + ATP [cytosol] + H2O [cytosol] => ADP [cytosol] + H+ [cytosol] + Pi [cytosol] + 4-androstene-3,17-dione [extracellular]. Transport of Androst-4-Ene-3, 17-Dione, Extracellular, encoded by ABCB1. PMID 15290871.
- 5alpha-androstane-3alpha,17beta-diol [cytosol] + ATP [cytosol] + H2O [cytosol] => ADP [cytosol] + H+ [cytosol] + Pi [cytosol] + 5alpha-androstane-3alpha,17beta-diol [extracellular]. Transport of 5Alpha-Androstane-3Alpha, 17Beta-Diol, Extracellular, encoded by ABCB1. PMID 15290871.
- 2-hydroxyestradiol-17beta [cytosol] + ATP [cytosol] + H2O [cytosol] => ADP [cytosol] + H+ [cytosol] + Pi [cytosol] + 2-hydroxyestradiol-17beta [extracellular]. Transport of 2-Hydroxyestradiol-17Beta, Extracellular, encoded by ABCB1. PMID 15290871. Closed in the default model.
- 2-methoxyestrone [cytosol] + ATP [cytosol] + H2O [cytosol] => ADP [cytosol] + H+ [cytosol] + Pi [cytosol] + 2-methoxyestrone [extracellular]. Transport of 2-Methoxyestrone, Extracellular, encoded by ABCB1. PMID 15290871. Closed in the default model.
- 2-methoxyestradiol-17beta [cytosol] + ATP [cytosol] + H2O [cytosol] => ADP [cytosol] + H+ [cytosol] + Pi [cytosol] + 2-methoxyestradiol-17beta [extracellular]. Transport of 2-Methoxyestradiol-17Beta, Extracellular, encoded by ABCB1. PMID 15290871.
- 21-hydroxyallopregnanolone [cytosol] + ATP [cytosol] + H2O [cytosol] => ADP [cytosol] + H+ [cytosol] + Pi [cytosol] + 21-hydroxyallopregnanolone [extracellular]. Transport of 21-Hydroxyallopregnanolone, Extracellular, encoded by ABCB1. PMID 15290871.
- 11-deoxycortisol [cytosol] + ATP [cytosol] + H2O [cytosol] => ADP [cytosol] + H+ [cytosol] + Pi [cytosol] + 11-deoxycortisol [extracellular]. Transport of 11-Deoxycortisol, Extracellular, encoded by ABCB1. PMID 15290871.
- 11-deoxycorticosterone [cytosol] + ATP [cytosol] + H2O [cytosol] => ADP [cytosol] + H+ [cytosol] + Pi [cytosol] + 11-deoxycorticosterone [extracellular]. Transport of 11-Deoxycorticosterone, Extracellular, encoded by ABCB1. PMID 15290871.
- ATP [cytosol] + H2O [cytosol] + pregnenolone [cytosol] => ADP [cytosol] + H+ [cytosol] + Pi [cytosol] + pregnenolone [extracellular]. Transport of Pregnenolone, Extracellular, encoded by ABCB1. PMID 15290871.
- allopregnanolone [cytosol] + ATP [cytosol] + H2O [cytosol] => ADP [cytosol] + H+ [cytosol] + Pi [cytosol] + allopregnanolone [extracellular]. Transport of Allopregnanolone, Extracellular, encoded by ABCB1. PMID 15290871.
- 17alpha-hydroxyprogesterone [cytosol] + ATP [cytosol] + H2O [cytosol] => ADP [cytosol] + H+ [cytosol] + Pi [cytosol] + 17alpha-hydroxyprogesterone [extracellular]. Transport of 17Alpha-Hydroxyprogesterone, Extracellular, encoded by ABCB1. PMID 15290871.
- 17alpha-hydroxypregnenolone [cytosol] + ATP [cytosol] + H2O [cytosol] => ADP [cytosol] + H+ [cytosol] + Pi [cytosol] + 17alpha-hydroxypregnenolone [extracellular]. Transport of 17Alpha-Hydroxypregnenolone, Extracellular, encoded by ABCB1. PMID 15290871.
- 5alpha-pregnane-3,20-dione [cytosol] + ATP [cytosol] + H2O [cytosol] => ADP [cytosol] + H+ [cytosol] + Pi [cytosol] + 5alpha-pregnane-3,20-dione [extracellular]. Transport of 5Alpha-Pregnane-3, 20-Dione, Extracellular, encoded by ABCB1. PMID 15290871.
- ATP [cytosol] + H2O [cytosol] + pregnenolone sulfate [cytosol] => ADP [cytosol] + H+ [cytosol] + Pi [cytosol] + pregnenolone sulfate [extracellular]. Transport of Pregnenolone Sulfate, Extracellular, encoded by ABCB1. PMID 15290871.
- 17alpha-hydroxypregnenolone sulfate [cytosol] + ATP [cytosol] + H2O [cytosol] => ADP [cytosol] + H+ [cytosol] + Pi [cytosol] + 17alpha-hydroxypregnenolone sulfate [extracellular]. Transport of 17Alpha-Hydroxypregnenolone Sulfate, Extracellular, encoded by ABCB1. PMID 15290871.
- 4-hydroxy-2-nonenal [cytosol] + ATP [cytosol] + H2O [cytosol] => ADP [cytosol] + H+ [cytosol] + Pi [cytosol] + 4-hydroxy-2-nonenal [extracellular]. Transport (ATP-Dependent) into Extracellular Space (EC 3.6.3.44), encoded by ABCC1. PMID 17121932.
- D-glucarate [extracellular] => D-glucarate [cytosol]. Transport by Glut-5 Transporter into Extracellular Space, encoded by SLC2A5. PMID 23084044. Closed in the default model.
- 2-hydroxyphenylacetate [cytosol] + H+ [cytosol] <=> H+ [extracellular] + 2-hydroxyphenylacetate [extracellular]. 2-Hydroxyphenylacetate Proton Symport, Cytosol (EC 3.6.3.44), encoded by SLC16A1. PMID 15686408.
- N8-acetylspermidine [cytosol] <=> N8-acetylspermidine [extracellular]. N (8)-Acetylspermidinium Transport, Cytosol, encoded by SLC22A1. PMID 23851697.
- N-methylhistamine [cytosol] => N-methylhistamine [extracellular]. Facilitated Diffusion Through Uniport Oct1 into Extracellular Space (EC 3.6.3.44), encoded by SLC22A3. PMID 12883891, 16648665. Closed in the default model.
- N-methylsalsolinol [cytosol] => N-methylsalsolinol [extracellular]. Facilitated Diffusion Through Uniport Oct2 into Extracellular Space, encoded by SLC22A2. PMID 17460754. Closed in the default model.
- salsolinol [cytosol] <=> salsolinol [extracellular]. Facilitated Diffusion Through Uniport Oct2 into Extracellular Space (EC 3.6.3.44), encoded by SLC22A2. PMID 17460754.
- H+ [extracellular] + 2-oxobutyrate [extracellular] <=> 2-oxobutyrate [cytosol] + H+ [cytosol]. Transport by Monocarboxylate Transporter-2 into Extracellular Space, encoded by SLC16A7. PMID 9786900, 17502341.
- 2-oxobutyrate [cytosol] + H+ [cytosol] => 2-oxobutyrate [mitochondria] + H+ [mitochondria]. MAR05348, encoded by SLC16A8 or SLC16A6 or SLC16A7 or SLC16A3 or SLC16A1 or SLC16A4 or SLC16A5. PMID 12107270, 12739169, 12829793, 17245649, 18375207, 8476015, 8557697, 9786900. Closed in the default model.
- 2-oxobutyrate [mitochondria] + H+ [inner mitochondria] => 2-oxobutyrate [cytosol] + H+ [mitochondria]. MAR05349, encoded by SLC16A8 or SLC16A6 or SLC16A7 or SLC16A3 or SLC16A1 or SLC16A4 or SLC16A5. PMID 17603022, 6240978, 7876265. Closed in the default model.
- ATP [cytosol] + H2O [cytosol] + protoporphyrin [cytosol] => ADP [cytosol] + H+ [cytosol] + Pi [cytosol] + protoporphyrin [extracellular]. Transport by ABCg2 into Extracellular Space (EC 3.6.3.44), encoded by ABCG2. PMID 20705604.
- H+ [cytosol] + tyramine [cytosol] <=> H+ [extracellular] + tyramine [extracellular]. Tyraminium Proton Symport, Cytosol (EC 3.6.3.44), encoded by SLC29A4. PMID 16099839.
- H+ [cytosol] + tryptamine [cytosol] => H+ [extracellular] + tryptamine [extracellular]. Tryptaminium Transport, Cytosol, encoded by SLC29A4. PMID 16099839, 22396231. Closed in the default model.
- H+ [cytosol] + N-methylsalsolinol [cytosol] => H+ [extracellular] + N-methylsalsolinol [extracellular]. Transport by Pmat Transporter into Extracellular Space (EC 3.6.3.44), encoded by SLC29A4. PMID 26376205. Closed in the default model.
- Na+ [extracellular] + selenomethionine [extracellular] => Na+ [cytosol] + selenomethionine [cytosol]. Transport in via Sodium Symport into Extracellular Space, encoded by (CLTRN and SLC6A19) or (ACE2 and SLC6A19) or SLC38A1 or SLC38A2 or SLC22A5 or SLC6A14. PMID 2723818.
- selenomethionine [extracellular] <=> selenomethionine [cytosol]. Assumed Passive Diffusion into Extracellular Space, no gene assigned.
- 5(S)-HEPE [cytosol] + ATP [cytosol] + H2O [cytosol] => ADP [cytosol] + H+ [cytosol] + Pi [cytosol] + 5(S)-HEPE [extracellular]. Transport (ATP-Dependent) into Extracellular Space, encoded by ABCC1 or ABCC4. PMID 18353444, 23945567.
- 5,15-DiHETE [cytosol] + ATP [cytosol] + H2O [cytosol] => ADP [cytosol] + H+ [cytosol] + Pi [cytosol] + 5,15-DiHETE [extracellular]. Transport (ATP-Dependent) into Extracellular Space (EC 3.6.3.44), encoded by ABCC1 or ABCC4. PMID 18353444, 23945567.
- 15-deoxy-prostaglandin J2 [cytosol] + ATP [cytosol] + H2O [cytosol] => ADP [cytosol] + H+ [cytosol] + Pi [cytosol] + 15-deoxy-prostaglandin J2 [extracellular]. Transport (ATP-Dependent) into Extracellular Space, encoded by ABCC1 or ABCC4. PMID 12835412, 18353444. Closed in the default model.
- 11-dehydro-thromboxane B2 [cytosol] + ATP [cytosol] + H2O [cytosol] => ADP [cytosol] + H+ [cytosol] + Pi [cytosol] + 11-dehydro-thromboxane B2 [extracellular]. Transport (ATP-Dependent) into Extracellular Space (EC 3.6.3.44), encoded by ABCC1 or ABCC4. PMID 12835412, 18353444.
- quinonoid dihydrobiopterin [extracellular] <=> quinonoid dihydrobiopterin [cytosol]. Transport by Ent1/Ent2 into Extracellular Space, encoded by SLC29A1 or SLC29A2. PMID 20956085.
- ATP [cytosol] + H2O [cytosol] + sphingosine-1-phosphate [cytosol] => ADP [cytosol] + H+ [cytosol] + Pi [cytosol] + sphingosine-1-phosphate [extracellular]. Export Mediated by ATP Binding Cassette (ABC) Transporters (EC 3.6.3.44), encoded by ABCC1 or ABCA1.
- tyramine [cytosol] => tyramine [extracellular]. Tyraminium Transport, Cytosol (EC 3.6.3.44), encoded by SLC22A2 or SLC22A3 or SLC22A1. PMID 16722235. Closed in the default model.
- 1,3-diaminopropane [cytosol] <=> 1,3-diaminopropane [extracellular]. Facilitated Diffusion Through Uniport Octs Transporters into Extracellular Space, encoded by SLC22A2 or SLC22A3 or SLC22A1. PMID 23458604, 21128598.
- 3,4-dihydroxyphenylacetate [cytosol] <=> 3,4-dihydroxyphenylacetate [extracellular]. (3, 4-Dihydroxyphenyl)Acetate (Dopac) Transport, Cytosol, encoded by SLC22A8 or SLC22A6. PMID 14737013.
- 3,4-dihydroxymandelate [cytosol] <=> 3,4-dihydroxymandelate [extracellular]. 3, 4-Dihydroxymandelate Transport, Cytosol, encoded by SLC22A8 or SLC22A6. PMID 14737013.
- 5-methoxytryptophol [cytosol] <=> 5-methoxytryptophol [extracellular]. 5-Methoxytryptophol Transport, Cytosol, encoded by SLC22A8 or SLC22A6. PMID 14737013.
- isobutyrylglycine [mitochondria] => isobutyrylglycine [cytosol]. Transport of Isobutyrylglycine into Cytosol, no gene assigned. PMID 20836999. Closed in the default model.
- isobutyrylglycine [cytosol] => isobutyrylglycine [extracellular]. Transport of Isobutyrylglycine into Extracellular Space (EC 3.1.2.2), no gene assigned. PMID 20836999. Closed in the default model.
- N-acetyl-L-cysteine [mitochondria] <=> N-acetyl-L-cysteine [cytosol]. Transport of N-Acetyl-L-Cysteine into Cytosol, no gene assigned.
- N-acetyl-L-cysteine [cytosol] <=> N-acetyl-L-cysteine [extracellular]. Transport of N-Acetyl-L-Cysteine into Extracellular Space, no gene assigned.
- 4-coumarate [mitochondria] => 4-coumarate [cytosol]. Transport of Trans-4-Coumarate, Mitochondrial, no gene assigned. Closed in the default model.
- 4-hydroxybenzoate [cytosol] => 4-hydroxybenzoate [extracellular]. Transport of 4-Hydroxybenzoate, Extracellular Space, no gene assigned.
- succinate semialdehyde [mitochondria] => succinate semialdehyde [cytosol]. Transport of Succinic Semialdehyde, Mitochondrial, no gene assigned. Closed in the default model.
- succinate semialdehyde [cytosol] => succinate semialdehyde [extracellular]. Transport of Succinic Semialdehyde, Extracellular Space (EC 3.1.2.2), no gene assigned. Closed in the default model.
- 15(R)-HEPE [endoplasmic reticulum] + ATP [endoplasmic reticulum] + H2O [endoplasmic reticulum] => 15(R)-HEPE [cytosol] + ADP [endoplasmic reticulum] + H+ [endoplasmic reticulum] + Pi [endoplasmic reticulum]. Transport of 15(R)-HEPE, Endoplasmatic Reticulum, Active Transport, no gene assigned. PMID 24653705, 9831619, 5555776, 23104810. Closed in the default model.
- 15(R)-HEPE [cytosol] + ATP [cytosol] + H2O [cytosol] => ADP [cytosol] + H+ [cytosol] + Pi [cytosol] + 15(R)-HEPE [extracellular]. Transport of 15(R)-HEPE, Extracellular Space, Active Transport (EC 3.1.2.2), no gene assigned. PMID 24653705, 9831619, 5555776, 23104810.
- ecgonine-methyl ester [endoplasmic reticulum] <=> ecgonine-methyl ester [cytosol]. Transport of Succinic Semialdehyde, Mitochondrial, no gene assigned.
- ecgonine-methyl ester [cytosol] <=> ecgonine-methyl ester [extracellular]. Transport of Succinic Semialdehyde, Extracellular Space, no gene assigned.
- 12-hydroxy-arachidonate [endoplasmic reticulum] + ATP [endoplasmic reticulum] + H2O [endoplasmic reticulum] => ADP [endoplasmic reticulum] + H+ [endoplasmic reticulum] + Pi [endoplasmic reticulum] + 12-hydroxy-arachidonate [cytosol]. Transport of 12 Hydroxy Arachidonic Acid, Endoplasmatic Reticulum, Active Transport, no gene assigned. PMID 9831619, 5555776, 23104810.
- ATP [cytosol] + H2O [cytosol] + 12-hydroxy-arachidonate [cytosol] => ADP [cytosol] + H+ [cytosol] + Pi [cytosol] + 12-hydroxy-arachidonate [extracellular]. Transport of 12 Hydroxy Arachidonic Acid, Extracellular Space, Active Transport, no gene assigned. PMID 9831619, 5555776, 23104810.
- 18-hydroxy-arachidonate [endoplasmic reticulum] + ATP [endoplasmic reticulum] + H2O [endoplasmic reticulum] => ADP [endoplasmic reticulum] + H+ [endoplasmic reticulum] + Pi [endoplasmic reticulum] + 18-hydroxy-arachidonate [cytosol]. Transport of 18 Hydroxy Arachidonic Acid, Endoplasmatic Reticulum, Active Transport, no gene assigned. PMID 9831619, 5555776, 23104810.
- ATP [cytosol] + H2O [cytosol] + 18-hydroxy-arachidonate [cytosol] => ADP [cytosol] + H+ [cytosol] + Pi [cytosol] + 18-hydroxy-arachidonate [extracellular]. Transport of 18 Hydroxy Arachidonic Acid, Extracellular Space, Active Transport, no gene assigned. PMID 9831619, 5555776, 23104810.
- squalene [endoplasmic reticulum] => squalene [cytosol]. Transport of Squalene, Endoplasmatic Reticulum, within Chylomicron, no gene assigned. PMID 10998465. Closed in the default model.
- squalene [cytosol] => squalene [extracellular]. Transport of Squalene, Extracellular Space, within Chylomicron, no gene assigned. PMID 10998465.
- 5-guanidino-2-oxopentanoate [peroxisome] <=> 5-guanidino-2-oxopentanoate [cytosol]. Transport of 5-Guanidino-2-Oxopentanoic Acid, Peroxisomal, no gene assigned.
- 5-guanidino-2-oxopentanoate [cytosol] <=> 5-guanidino-2-oxopentanoate [extracellular]. Transport of 5-Guanidino-2-Oxopentanoic Acid, Extracellular, no gene assigned.
- ATP [cytosol] + dehydroepiandrosterone [cytosol] + H2O [cytosol] => ADP [cytosol] + H+ [cytosol] + Pi [cytosol] + dehydroepiandrosterone [extracellular]. Transport of 3Beta-Hydroxyandrost-5-En-17-One, no gene assigned. PMID 15448171.
- 16alpha-hydroxydehydroepiandrosterone [endoplasmic reticulum] + ATP [cytosol] + H2O [cytosol] => ADP [cytosol] + H+ [cytosol] + Pi [cytosol] + 16alpha-hydroxydehydroepiandrosterone [cytosol]. Transport of 16Alpha-Hydroxydehydroepiandrosterone, Endoplasmatic Reticulum, no gene assigned. PMID 15290871. Closed in the default model.
- ATP [cytosol] + H2O [cytosol] + 16alpha-hydroxydehydroepiandrosterone [cytosol] => ADP [cytosol] + H+ [cytosol] + Pi [cytosol] + 16alpha-hydroxydehydroepiandrosterone [extracellular]. Transport of 16Alpha-Hydroxydehydroepiandrosterone, Extracellular, encoded by ABCB1. PMID 15290871. Closed in the default model.
- 5alpha-androstane-3,17-dione [endoplasmic reticulum] + ATP [cytosol] + H2O [cytosol] => 5alpha-androstane-3,17-dione [cytosol] + ADP [cytosol] + H+ [cytosol] + Pi [cytosol]. Transport of 5Alpha-Androstane-3, 17-Dione, Endoplasmatic Reticulum, no gene assigned. PMID 15290871. Closed in the default model.
- 5alpha-androstane-3,17-dione [cytosol] + ATP [cytosol] + H2O [cytosol] => ADP [cytosol] + H+ [cytosol] + Pi [cytosol] + 5alpha-androstane-3,17-dione [extracellular]. Transport of 5Alpha-Androstane-3, 17-Dione, Extracellular, encoded by ABCB1. PMID 15290871.
- ATP [cytosol] + estrone [cytosol] + H2O [cytosol] => ADP [cytosol] + H+ [cytosol] + Pi [cytosol] + estrone [extracellular]. Transport of Estrone, Extracellular, no gene assigned. PMID 15290871, 11105986.
- 2-hydroxyestrone [cytosol] + ATP [cytosol] + H2O [cytosol] => ADP [cytosol] + H+ [cytosol] + Pi [cytosol] + 2-hydroxyestrone [extracellular]. Transport of 2-Hydroxyestrone, Extracellular, no gene assigned. PMID 15290871, 11105986.
- cholesterol-ester-palm [endoplasmic reticulum] => cholesterol-ester-palm [cytosol]. Transport of Cholesterol-Ester-Palm, Endoplasmatic Reticulum, within Lipoproteins, no gene assigned. PMID 10998465. Closed in the default model.
- cholesterol-ester-palm [cytosol] => cholesterol-ester-palm [extracellular]. Transport of Cholesterol-Ester-Palm, Extracellular Space, within Lipoproteins, no gene assigned. PMID 10998465. Closed in the default model.
- 24-hydroxycholesterol [endoplasmic reticulum] => 24-hydroxycholesterol [cytosol]. Transport of (24S)-24-Hydroxycholesterol, Endoplasmatic Reticulum, within Lipoproteins, no gene assigned. PMID 10998465. Closed in the default model.